One subsystem of Model Exported from COBRA Toolbox (arendma/COMMIT), a genome-scale metabolic model of Chlamydomonas reinhardtii: 3 reactions and 3 genes.

1. allophanate hydrolase, mitochondria, EC 3.5.1.54
   Allophanate + 3 H+ + H2O => 2 CO2 + 2 Ammonium  (mitochondria)
   Genes: Cre08.g360100.t1.2

2. urea carboxylase, EC 6.3.4.6
   ATP + Bicarbonate + Urea => ADP + Allophanate + 2 H+ + Phosphate  (cytosol)
   Genes: Cre08.g360050.t1.1 or Cre08.g360050.t2.1

3. allophanate hydrolase
   Allophanate + 3 H+ + H2O => 2 CO2 + 2 Ammonium  (cytosol)
   Genes: Cre08.g360100.t1.2

Genes: Cre08.g360100.t1.2, Cre08.g360050.t1.1, Cre08.g360050.t2.1

Subsystem: Urea degradation